Fatty acid synthesis in Streptococcus agalactiae CCUG 37741
Subsystem of AGORA2 Streptococcus agalactiae CCUG 37741, a genome-scale metabolic model of Streptococcus agalactiae CCUG 37741, version 2.01. It holds 120 reactions and 9 genes.

1. 10-methyl-undecanoyl-ACPmalonyl-[acyl-carrier-protein] C-acyltransferase (decarboxylating) (3OAS10M11), EC 2.3.1.41
   10-methyl-undecanoyl-ACP + proton + Malonyl-[acyl-carrier protein] → 12-methyl-3-oxo-tridecanoyl-ACP + acyl carrier protein + Carbon dioxide  (cytosol)
   Genes: SAG0064_RS116505 and (SAG0064_RS115950 or SAG0064_RS116480)
   MetaNetX MNXR47572

2. 12-methyl-3-oxo-tridecanoyl-ACPNADP+ oxidoreductase (3OAR12M13), EC 1.1.1.100
   12-methyl-3-oxo-tridecanoyl-ACP + proton + Nicotinamide adenine dinucleotide phosphate - reduced ⇌ 12-methyl-3-hydroxy-tridecanoyl-ACP + Nicotinamide adenine dinucleotide phosphate  (cytosol)
   Genes: SAG0064_RS116485 or SAG0064_RS115985
   MetaNetX MNXR27700

3. 12-methyl-tridecanoyl-ACPmalonyl-[acyl-carrier-protein] C-acyltransferase (decarboxylating) (3OAS12M13), EC 2.3.1.41
   12-methyl-tridecanoyl-ACP + proton + Malonyl-[acyl-carrier protein] → 14-methyl-3-oxo-pentadecanoyl-ACP + acyl carrier protein + Carbon dioxide  (cytosol)
   Genes: (SAG0064_RS115950 or SAG0064_RS116480) and SAG0064_RS116505
   MetaNetX MNXR47573

4. 14-methyl-3-oxo-pentadecanoyl-ACPNADP+ oxidoreductase (3OAR14M15), EC 1.1.1.100
   14-methyl-3-oxo-pentadecanoyl-ACP + proton + Nicotinamide adenine dinucleotide phosphate - reduced ⇌ 14-methyl-3-hydroxy-pentadecanoyl-ACP + Nicotinamide adenine dinucleotide phosphate  (cytosol)
   Genes: SAG0064_RS116485 or SAG0064_RS115985
   MetaNetX MNXR27704

5. 2-methylpropionyl-ACPmalonyl-[acyl-carrier-protein] C-acyltransferase (decarboxylating) (3OAS2M3), EC 2.3.1.41
   2-methylpropionyl-ACP,isobutyryl-ACP + proton + Malonyl-[acyl-carrier protein] → 4-methyl-3-oxo-pentanoyl-ACP + acyl carrier protein + Carbon dioxide  (cytosol)
   Genes: SAG0064_RS116505 and (SAG0064_RS116480 or SAG0064_RS115950)
   MetaNetX MNXR47568

6. 4-methyl-3-oxo-pentanoyl-ACPNADP+ oxidoreductase (3OAR4M5), EC 1.1.1.100
   4-methyl-3-oxo-pentanoyl-ACP + proton + Nicotinamide adenine dinucleotide phosphate - reduced ⇌ 4-methyl-3-hydroxy-pentanoyl-ACP + Nicotinamide adenine dinucleotide phosphate  (cytosol)
   Genes: SAG0064_RS116485 or SAG0064_RS115985
   MetaNetX MNXR27684

7. 3-methylbutanoyl-ACPmalonyl-[acyl-carrier-protein] C-acyltransferase (decarboxylating) (3OAS3M4), EC 2.3.1.41
   3-methylbutanoyl-ACP,isovaleryl-ACP + proton + Malonyl-[acyl-carrier protein] → 5-methyl-3-oxo-hexanoyl-ACP + acyl carrier protein + Carbon dioxide  (cytosol)
   Genes: (SAG0064_RS115950 or SAG0064_RS116480) and SAG0064_RS116505
   MetaNetX MNXR47561

8. 5-methyl-3-oxo-hexanoyl-ACPNADP+ oxidoreductase (3OAR5M6), EC 1.1.1.100
   5-methyl-3-oxo-hexanoyl-ACP + proton + Nicotinamide adenine dinucleotide phosphate - reduced ⇌ 5-methyl-3-hydroxy-hexanoyl-ACP + Nicotinamide adenine dinucleotide phosphate  (cytosol)
   Genes: SAG0064_RS116485 or SAG0064_RS115985
   MetaNetX MNXR27659

9. 5-methyl-3-hydroxy-hexanoyl-ACP hydro-lyase (3HAD5M6), EC 4.2.1.59
   5-methyl-3-hydroxy-hexanoyl-ACP → 5-methyl-trans-hex-2-enoyl-ACP + Water  (cytosol)
   MetaNetX MNXR27660

10. 5-methyl-trans-hex-2-enoyl-ACPNAD+ oxidoreductase (A-specific) (EAR5M6x), EC 1.3.1.9
   5-methyl-trans-hex-2-enoyl-ACP + proton + Nicotinamide adenine dinucleotide - reduced → 5-methyl-hexanoyl-ACP + Nicotinamide adenine dinucleotide  (cytosol)
   MetaNetX MNXR27713

11. 5-methyl-hexanoyl-ACPmalonyl-[acyl-carrier-protein] C-acyltransferase (decarboxylating) (3OAS5M6), EC 2.3.1.41
   5-methyl-hexanoyl-ACP + proton + Malonyl-[acyl-carrier protein] → 7-methyl-3-oxo-octanoyl-ACP + acyl carrier protein + Carbon dioxide  (cytosol)
   Genes: SAG0064_RS116505 and (SAG0064_RS115950 or SAG0064_RS116480)
   MetaNetX MNXR47562

12. 7-methyl-3-oxo-octanoyl-ACPNADP+ oxidoreductase (3OAR7M8), EC 1.1.1.100
   7-methyl-3-oxo-octanoyl-ACP + proton + Nicotinamide adenine dinucleotide phosphate - reduced ⇌ 7-methyl-3-hydroxy-octanoyl-ACP + Nicotinamide adenine dinucleotide phosphate  (cytosol)
   Genes: SAG0064_RS116485 or SAG0064_RS115985
   MetaNetX MNXR27663

13. 7-methyl-3-hydroxy-octanoyl-ACP hydro-lyase (3HAD7M8), EC 4.2.1.59
   7-methyl-3-hydroxy-octanoyl-ACP → 7-methyl-trans-oct-2-enoyl-ACP + Water  (cytosol)
   MetaNetX MNXR27664

14. 7-methyl-trans-oct-2-enoyl-ACPNAD+ oxidoreductase (A-specific) (EAR7M8x), EC 1.3.1.9
   7-methyl-trans-oct-2-enoyl-ACP + proton + Nicotinamide adenine dinucleotide - reduced → 7-methyl-octanoyl-ACP + Nicotinamide adenine dinucleotide  (cytosol)
   MetaNetX MNXR27714

15. 7-methyl-octanoyl-ACPmalonyl-[acyl-carrier-protein] C-acyltransferase (decarboxylating) (3OAS7M8), EC 2.3.1.41
   7-methyl-octanoyl-ACP + proton + Malonyl-[acyl-carrier protein] → 9-methyl-3-oxo-decanoyl-ACP + acyl carrier protein + Carbon dioxide  (cytosol)
   Genes: SAG0064_RS116505 and (SAG0064_RS116480 or SAG0064_RS115950)
   MetaNetX MNXR47563

16. 9-methyl-3-oxo-decanoyl-ACPNADP+ oxidoreductase (3OAR9M10), EC 1.1.1.100
   9-methyl-3-oxo-decanoyl-ACP + proton + Nicotinamide adenine dinucleotide phosphate - reduced ⇌ 9-methyl-3-hydroxy-decanoyl-ACP + Nicotinamide adenine dinucleotide phosphate  (cytosol)
   Genes: SAG0064_RS115985 or SAG0064_RS116485
   MetaNetX MNXR27667

17. 9-methyl-3-hydroxy-decanoyl-ACP hydro-lyase (3HAD9M10), EC 4.2.1.59
   9-methyl-3-hydroxy-decanoyl-ACP → 9-methyl-trans-dec-2-enoyl-ACP + Water  (cytosol)
   MetaNetX MNXR27668

18. 9-methyl-trans-dec-2-enoyl-ACPNAD+ oxidoreductase (A-specific) (EAR9M10x), EC 1.3.1.9
   9-methyl-trans-dec-2-enoyl-ACP + proton + Nicotinamide adenine dinucleotide - reduced → 9-methyl-decanoyl-ACP + Nicotinamide adenine dinucleotide  (cytosol)
   MetaNetX MNXR27715

19. 9-methyl-decanoyl-ACPmalonyl-[acyl-carrier-protein] C-acyltransferase (decarboxylating) (3OAS9M10), EC 2.3.1.41
   9-methyl-decanoyl-ACP + proton + Malonyl-[acyl-carrier protein] → 11-methyl-3-oxo-dodecanoyl-ACP + acyl carrier protein + Carbon dioxide  (cytosol)
   Genes: SAG0064_RS116505 and (SAG0064_RS115950 or SAG0064_RS116480)
   MetaNetX MNXR47564

20. 11-methyl-3-oxo-dodecanoyl-ACPNADP+ oxidoreductase (3OAR11M12), EC 1.1.1.100
   11-methyl-3-oxo-dodecanoyl-ACP + proton + Nicotinamide adenine dinucleotide phosphate - reduced ⇌ 11-methyl-3-hydroxy-dodecanoyl-ACP + Nicotinamide adenine dinucleotide phosphate  (cytosol)
   Genes: SAG0064_RS115985 or SAG0064_RS116485
   MetaNetX MNXR27671

21. 11-methyl-3-hydroxy-dodecanoyl-ACP hydro-lyase (3HAD11M12), EC 4.2.1.59
   11-methyl-3-hydroxy-dodecanoyl-ACP → 11-methyl-trans-dodec-2-enoyl-ACP + Water  (cytosol)
   MetaNetX MNXR27672

22. 11-methyl-trans-dodec-2-enoyl-ACPNAD+ oxidoreductase (A-specific) (EAR11M12x), EC 1.3.1.9
   11-methyl-trans-dodec-2-enoyl-ACP + proton + Nicotinamide adenine dinucleotide - reduced → 11-methyl-dodecanoyl-ACP + Nicotinamide adenine dinucleotide  (cytosol)
   MetaNetX MNXR27716

23. 11-methyl-dodecanoyl-ACPmalonyl-[acyl-carrier-protein] C-acyltransferase (decarboxylating) (3OAS11M12), EC 2.3.1.41
   11-methyl-dodecanoyl-ACP + proton + Malonyl-[acyl-carrier protein] → 13-methyl-3-oxo-tetra-decanoyl-ACP + acyl carrier protein + Carbon dioxide  (cytosol)
   Genes: (SAG0064_RS115950 or SAG0064_RS116480) and SAG0064_RS116505
   MetaNetX MNXR47565

24. 13-methyl-3-oxo-tetra-decanoyl-ACPNADP+ oxidoreductase (3OAR13M14), EC 1.1.1.100
   13-methyl-3-oxo-tetra-decanoyl-ACP + proton + Nicotinamide adenine dinucleotide phosphate - reduced ⇌ 13-methyl-3-hydroxy-tetra-decanoyl-ACP + Nicotinamide adenine dinucleotide phosphate  (cytosol)
   Genes: SAG0064_RS115985 or SAG0064_RS116485
   MetaNetX MNXR27675

25. 13-methyl-3-hydroxy-tetra-decanoyl-ACP hydro-lyase (3HAD13M14), EC 4.2.1.59
   13-methyl-3-hydroxy-tetra-decanoyl-ACP → 13-methyl-trans-tetra-dec-2-enoyl-ACP + Water  (cytosol)
   MetaNetX MNXR27676

26. 13-methyl-trans-tetra-dec-2-enoyl-ACPNAD+ oxidoreductase (A-specific) (EAR13M14x), EC 1.3.1.9
   13-methyl-trans-tetra-dec-2-enoyl-ACP + proton + Nicotinamide adenine dinucleotide - reduced → 13-methyl-tetra-decanoyl-ACP + Nicotinamide adenine dinucleotide  (cytosol)
   MetaNetX MNXR27717

27. 13-methyl-tetra-decanoyl-ACPmalonyl-[acyl-carrier-protein] C-acyltransferase (decarboxylating) (3OAS13M14), EC 2.3.1.41
   13-methyl-tetra-decanoyl-ACP + proton + Malonyl-[acyl-carrier protein] → 15-methyl-3-oxo-hexa-decanoyl-ACP + acyl carrier protein + Carbon dioxide  (cytosol)
   Genes: (SAG0064_RS116480 or SAG0064_RS115950) and SAG0064_RS116505
   MetaNetX MNXR47566

28. 15-methyl-3-oxo-hexa-decanoyl-ACPNADP+ oxidoreductase (3OAR15M16), EC 1.1.1.100
   15-methyl-3-oxo-hexa-decanoyl-ACP + proton + Nicotinamide adenine dinucleotide phosphate - reduced ⇌ 15-methyl-3-hydroxy-hexa-decanoyl-ACP + Nicotinamide adenine dinucleotide phosphate  (cytosol)
   Genes: SAG0064_RS116485 or SAG0064_RS115985
   MetaNetX MNXR27679

29. 15-methyl-3-hydroxy-hexa-decanoyl-ACP hydro-lyase (3HAD15M16), EC 4.2.1.59
   15-methyl-3-hydroxy-hexa-decanoyl-ACP → 15-methyl-trans-hexa-dec-2-enoyl-ACP + Water  (cytosol)
   MetaNetX MNXR27680

30. 15-methyl-trans-hexa-dec-2-enoyl-ACPNAD+ oxidoreductase (A-specific) (EAR15M16x), EC 1.3.1.9
   15-methyl-trans-hexa-dec-2-enoyl-ACP + proton + Nicotinamide adenine dinucleotide - reduced → 15-methyl-hexa-decanoyl-ACP + Nicotinamide adenine dinucleotide  (cytosol)
   MetaNetX MNXR27718

31. 4-methyl-3-oxo-hexanoyl-ACPmalonyl-[acyl-carrier-protein] C-acyltransferase (decarboxylating) (3OAS4M3O6), EC 2.3.1.41
   2-methylbutanoyl-ACP,2-methylbutyryl-ACP + proton + Malonyl-[acyl-carrier protein] → 4-methyl-3-oxo-hexanoyl-ACP + acyl carrier protein + Carbon dioxide  (cytosol)
   Genes: (SAG0064_RS116480 or SAG0064_RS115950) and SAG0064_RS116505
   MetaNetX MNXR47554

32. 4-methyl-3-oxo-hexanoyl-ACPNADP+ oxidoreductase (3OAR4M6), EC 1.1.1.100
   4-methyl-3-oxo-hexanoyl-ACP + proton + Nicotinamide adenine dinucleotide phosphate - reduced ⇌ 4-methyl-3-hydroxy-hexanoyl-ACP + Nicotinamide adenine dinucleotide phosphate  (cytosol)
   Genes: SAG0064_RS116485 or SAG0064_RS115985
   MetaNetX MNXR27634

33. 4-methyl-3-hydroxy-hexanoyl-ACP hydro-lyase (3HAD4M6), EC 4.2.1.59
   4-methyl-3-hydroxy-hexanoyl-ACP → 4-methyl-trans-hex-2-enoyl-ACP + Water  (cytosol)
   MetaNetX MNXR27635

34. 4mthex2eACP[c][e]:nad[c]P+ oxidoreductase (A-specific) (EAR4M6), EC 1.3.1.10
   4-methyl-trans-hex-2-enoyl-ACP + proton + Nicotinamide adenine dinucleotide phosphate - reduced → 4-methyl-hexanoyl-ACP + Nicotinamide adenine dinucleotide phosphate  (cytosol)
   MetaNetX MNXR27636

35. 4-methyl-hexanoyl-ACPmalonyl-[acyl-carrier-protein] C-acyltransferase (decarboxylating) (3OAS4M6), EC 2.3.1.41
   4-methyl-hexanoyl-ACP + proton + Malonyl-[acyl-carrier protein] → 6-methyl-3-oxo-octanoyl-ACP + acyl carrier protein + Carbon dioxide  (cytosol)
   Genes: (SAG0064_RS115950 or SAG0064_RS116480) and SAG0064_RS116505
   MetaNetX MNXR47555

36. 6-methyl-3-oxo-octanoyl-ACPNADP+ oxidoreductase (3OAR6M8), EC 1.1.1.100
   6-methyl-3-oxo-octanoyl-ACP + proton + Nicotinamide adenine dinucleotide phosphate - reduced ⇌ 6-methyl-3-hydroxy-octanoyl-ACP + Nicotinamide adenine dinucleotide phosphate  (cytosol)
   Genes: SAG0064_RS115985 or SAG0064_RS116485
   MetaNetX MNXR27638

37. 6-methyl-3-hydroxy-octanoyl-ACP hydro-lyase (3HAD6M8), EC 4.2.1.59
   6-methyl-3-hydroxy-octanoyl-ACP → 6-methyl-trans-oct-2-enoyl-ACP + Water  (cytosol)
   MetaNetX MNXR27639

38. 6-methyl-trans-oct-2-enoyl-ACPNAD+ oxidoreductase (A-specific) (EAR6M8x), EC 1.3.1.9
   6-methyl-trans-oct-2-enoyl-ACP + proton + Nicotinamide adenine dinucleotide - reduced → 6-methyl-octanoyl-ACP + Nicotinamide adenine dinucleotide  (cytosol)
   MetaNetX MNXR27708

39. 6-methyl-octanoyl-ACPmalonyl-[acyl-carrier-protein] C-acyltransferase (decarboxylating) (3OAS6M8), EC 2.3.1.41
   6-methyl-octanoyl-ACP + proton + Malonyl-[acyl-carrier protein] → 8-methyl-3-oxo-decanoyl-ACP + acyl carrier protein + Carbon dioxide  (cytosol)
   Genes: (SAG0064_RS116480 or SAG0064_RS115950) and SAG0064_RS116505
   MetaNetX MNXR47556

40. 8-methyl-3-oxo-decanoyl-ACPNADP+ oxidoreductase (3OAR8M10), EC 1.1.1.100
   8-methyl-3-oxo-decanoyl-ACP + proton + Nicotinamide adenine dinucleotide phosphate - reduced ⇌ 8-methyl-3-hydroxy-decanoyl-ACP + Nicotinamide adenine dinucleotide phosphate  (cytosol)
   Genes: SAG0064_RS115985 or SAG0064_RS116485
   MetaNetX MNXR27642

41. 8-methyl-3-hydroxy-decanoyl-ACP hydro-lyase (3HAD8M10), EC 4.2.1.59
   8-methyl-3-hydroxy-decanoyl-ACP → 8-methyl-trans-dec-2-enoyl-ACP + Water  (cytosol)
   MetaNetX MNXR27643

42. 8-methyl-trans-dec-2-enoyl-ACPNAD+ oxidoreductase (A-specific) (EAR8M10x), EC 1.3.1.9
   8-methyl-trans-dec-2-enoyl-ACP + proton + Nicotinamide adenine dinucleotide - reduced → 8-methyl-decanoyl-ACP + Nicotinamide adenine dinucleotide  (cytosol)
   MetaNetX MNXR27709

43. 8-methyl-decanoyl-ACPmalonyl-[acyl-carrier-protein] C-acyltransferase (decarboxylating) (3OAS8M10), EC 2.3.1.41
   8-methyl-decanoyl-ACP + proton + Malonyl-[acyl-carrier protein] → 10-methyl-3-oxo-dodecanoyl-ACP + acyl carrier protein + Carbon dioxide  (cytosol)
   Genes: (SAG0064_RS115950 or SAG0064_RS116480) and SAG0064_RS116505
   MetaNetX MNXR47557

44. 10-methyl-3-oxo-dodecanoyl-ACPNADP+ oxidoreductase (3OAR10M12), EC 1.1.1.100
   10-methyl-3-oxo-dodecanoyl-ACP + proton + Nicotinamide adenine dinucleotide phosphate - reduced ⇌ 10-methyl-3-hydroxy-dodecanoyl-ACP + Nicotinamide adenine dinucleotide phosphate  (cytosol)
   Genes: SAG0064_RS115985 or SAG0064_RS116485
   MetaNetX MNXR27646

45. 10-methyl-3-hydroxy-dodecanoyl-ACP hydro-lyase (3HAD10M12), EC 4.2.1.59
   10-methyl-3-hydroxy-dodecanoyl-ACP → 10-methyl-trans-dodec-2-enoyl-ACP + Water  (cytosol)
   MetaNetX MNXR27647

46. 10-methyl-trans-dodec-2-enoyl-ACPNAD+ oxidoreductase (A-specific) (EAR10M12x), EC 1.3.1.9
   10-methyl-trans-dodec-2-enoyl-ACP + proton + Nicotinamide adenine dinucleotide - reduced → 10-methyl-dodecanoyl-ACP + Nicotinamide adenine dinucleotide  (cytosol)
   MetaNetX MNXR27710

47. 10-methyl-dodecanoyl-ACPmalonyl-[acyl-carrier-protein] C-acyltransferase (decarboxylating) (3OAS10M12), EC 2.3.1.41
   10-methyl-dodecanoyl-ACP + proton + Malonyl-[acyl-carrier protein] → 12-methyl-3-oxo-tetra-decanoyl-ACP + acyl carrier protein + Carbon dioxide  (cytosol)
   Genes: (SAG0064_RS115950 or SAG0064_RS116480) and SAG0064_RS116505
   MetaNetX MNXR47558

48. 12-methyl-3-oxo-tetra-decanoyl-ACPNADP+ oxidoreductase (3OAR12M14), EC 1.1.1.100
   12-methyl-3-oxo-tetra-decanoyl-ACP + proton + Nicotinamide adenine dinucleotide phosphate - reduced ⇌ 12-methyl-3-hydroxy-tetra-decanoyl-ACP + Nicotinamide adenine dinucleotide phosphate  (cytosol)
   Genes: SAG0064_RS115985 or SAG0064_RS116485
   MetaNetX MNXR27650

49. 12-methyl-3-hydroxy-tetra-decanoyl-ACP hydro-lyase (3HAD12M14), EC 4.2.1.59
   12-methyl-3-hydroxy-tetra-decanoyl-ACP → 12-methyl-trans-tetra-dec-2-enoyl-ACP + Water  (cytosol)
   MetaNetX MNXR27651

50. 12-methyl-trans-tetra-dec-2-enoyl-ACPNAD+ oxidoreductase (A-specific) (EAR12M14x), EC 1.3.1.9
   12-methyl-trans-tetra-dec-2-enoyl-ACP + proton + Nicotinamide adenine dinucleotide - reduced → 12-methyl-tetra-decanoyl-ACP + Nicotinamide adenine dinucleotide  (cytosol)
   MetaNetX MNXR27711

51. 12-methyl-tetra-decanoyl-ACPmalonyl-[acyl-carrier-protein] C-acyltransferase (decarboxylating) (3OAS12M14), EC 2.3.1.41
   12-methyl-tetra-decanoyl-ACP + proton + Malonyl-[acyl-carrier protein] → 14-methyl-3-oxo-hexa-decanoyl-ACP + acyl carrier protein + Carbon dioxide  (cytosol)
   Genes: (SAG0064_RS115950 or SAG0064_RS116480) and SAG0064_RS116505
   MetaNetX MNXR47559

52. 14-methyl-3-oxo-hexa-decanoyl-ACPNADP+ oxidoreductase (3OAR14M16), EC 1.1.1.100
   14-methyl-3-oxo-hexa-decanoyl-ACP + proton + Nicotinamide adenine dinucleotide phosphate - reduced ⇌ 14-methyl-3-hydroxy-hexa-decanoyl-ACP + Nicotinamide adenine dinucleotide phosphate  (cytosol)
   Genes: SAG0064_RS116485 or SAG0064_RS115985
   MetaNetX MNXR27654

53. 14-methyl-3-hydroxy-hexa-decanoyl-ACP hydro-lyase (3HAD14M16), EC 4.2.1.59
   14-methyl-3-hydroxy-hexa-decanoyl-ACP → 14-methyl-trans-hexa-dec-2-enoyl-ACP + Water  (cytosol)
   MetaNetX MNXR27655

54. 14-methyl-trans-hexa-dec-2-enoyl-ACPNAD+ oxidoreductase (A-specific) (EAR14M16x), EC 1.3.1.9
   14-methyl-trans-hexa-dec-2-enoyl-ACP + proton + Nicotinamide adenine dinucleotide - reduced → 14-methyl-hexa-decanoyl-ACP + Nicotinamide adenine dinucleotide  (cytosol)
   MetaNetX MNXR27712

55. 4-methyl-pentanoyl-ACPmalonyl-[acyl-carrier-protein] C-acyltransferase (decarboxylating) (3OAS4M5), EC 2.3.1.41
   4-methyl-pentanoyl-ACP + proton + Malonyl-[acyl-carrier protein] → 6-methyl-3-oxo-heptanoyl-ACP + acyl carrier protein + Carbon dioxide  (cytosol)
   Genes: SAG0064_RS116505 and (SAG0064_RS116480 or SAG0064_RS115950)
   MetaNetX MNXR47569

56. 6-methyl-3-oxo-heptanoyl-ACPNADP+ oxidoreductase (3OAR6M7), EC 1.1.1.100
   6-methyl-3-oxo-heptanoyl-ACP + proton + Nicotinamide adenine dinucleotide phosphate - reduced ⇌ 6-methyl-3-hydroxy-heptanoyl-ACP + Nicotinamide adenine dinucleotide phosphate  (cytosol)
   Genes: SAG0064_RS116485 or SAG0064_RS115985
   MetaNetX MNXR27688

57. 6-methyl-heptanoyl-ACPmalonyl-[acyl-carrier-protein] C-acyltransferase (decarboxylating) (3OAS6M7), EC 2.3.1.41
   6-methyl-heptanoyl-ACP + proton + Malonyl-[acyl-carrier protein] → 8-methyl-3-oxo-nonanoyl-ACP + acyl carrier protein + Carbon dioxide  (cytosol)
   Genes: SAG0064_RS116505 and (SAG0064_RS116480 or SAG0064_RS115950)
   MetaNetX MNXR47570

58. 8-methyl-3-oxo-nonanoyl-ACPNADP+ oxidoreductase (3OAR8M9), EC 1.1.1.100
   8-methyl-3-oxo-nonanoyl-ACP + proton + Nicotinamide adenine dinucleotide phosphate - reduced ⇌ 8-methyl-3-hydroxy-nonanoyl-ACP + Nicotinamide adenine dinucleotide phosphate  (cytosol)
   Genes: SAG0064_RS115985 or SAG0064_RS116485
   MetaNetX MNXR27692

59. 8-methyl-nonanoyl-ACPmalonyl-[acyl-carrier-protein] C-acyltransferase (decarboxylating) (3OAS8M9), EC 2.3.1.41
   8-methyl-nonanoyl-ACP + proton + Malonyl-[acyl-carrier protein] → 10-methyl-3-oxo-undecanoyl-ACP + acyl carrier protein + Carbon dioxide  (cytosol)
   Genes: (SAG0064_RS116480 or SAG0064_RS115950) and SAG0064_RS116505
   MetaNetX MNXR47571

60. 10-methyl-3-oxo-undecanoyl-ACPNADP+ oxidoreductase (3OAR10M11), EC 1.1.1.100
   10-methyl-3-oxo-undecanoyl-ACP + proton + Nicotinamide adenine dinucleotide phosphate - reduced ⇌ 10-methyl-3-hydroxy-undecanoyl-ACP + Nicotinamide adenine dinucleotide phosphate  (cytosol)
   Genes: SAG0064_RS116485 or SAG0064_RS115985
   MetaNetX MNXR27696

61. 3-hydroxyacyl-CoA dehydratase (3-hydroxyisobutyryl-CoA) (ECOAH12), EC 4.2.1.17
   2-Methylprop-2-enoyl-CoA + Water → (S)-3-Hydroxyisobutyryl-CoA  (cytosol)
   Genes: WP_000667365.1
   MetaNetX MNXR32870

62. 2-Methylprop-2-enoyl-CoA (2-Methylbut-2-enoyl-CoA) (ECOAH9), EC 4.2.1.17
   2-methylcrotonoyl-CoA(4-) + Water ⇌ (2S,3S)-3-hydroxy-2-methylbutanoyl-CoA(4-)  (cytosol)
   Genes: WP_000667365.1
   MetaNetX MNXR1873

63. 3-hydroxyacyl-CoA dehydrogenase (2-Methylacetoacetyl-CoA) (HACD9), EC 1.1.1.35
   (2S,3S)-3-hydroxy-2-methylbutanoyl-CoA(4-) + Nicotinamide adenine dinucleotide ⇌ 2-methylacetoacetyl-CoA(4-) + proton + Nicotinamide adenine dinucleotide - reduced  (cytosol)
   Genes: (unknown gene and SAG0064_RS113790) or SAG0064_RS113790
   MetaNetX MNXR2909

64. Fatty-Acid- Coenzyme A Ligase (Tetradecanoate) (FACOAL140i), EC 6.2.1.3
   ATP + Coenzyme A + tetradecanoate (n-C14:0) → AMP + Diphosphate + Tetradecanoyl-CoA (n-C14:0CoA)  (cytosol)
   Genes: WP_000894044.1 or SAG0064_RS119865

65. C160 Fatty Acid Activation (FACOAL160i), EC 6.2.1.3
   ATP + Coenzyme A + Hexadecanoate (n-C16:0) → AMP + Palmitoyl-CoA (n-C16:0CoA) + Diphosphate  (cytosol)
   Genes: SAG0064_RS119865 or WP_000894044.1

66. Fatty-Acid- Coenzyme A Ligase (Hexadecenoate) (FACOAL161)
   ATP + Coenzyme A + Hexadecenoate (n-C16:1) ⇌ AMP + Hexadecenoyl-CoA (n-C16:1CoA) + Diphosphate  (cytosol)
   Genes: WP_000894044.1 or SAG0064_RS119865
   MetaNetX MNXR99156

67. C180 Fatty Acid Activation (FACOAL180i), EC 6.2.1.3
   ATP + Coenzyme A + octadecanoate (n-C18:0) → AMP + Diphosphate + Stearoyl-CoA (n-C18:0CoA)  (cytosol)
   Genes: WP_000894044.1 or SAG0064_RS119865

68. C181 Fatty Acid Activation (FACOAL181i), EC 6.2.1.3
   ATP + Coenzyme A + octadecenoate (n-C18:1) → AMP + Octadecenoyl-CoA (n-C18:1CoA) + Diphosphate  (cytosol)
   Genes: SAG0064_RS119865 or WP_000894044.1

69. fatty-acid--CoA ligase (ANTEISO15) (FACOALAI15), EC 6.2.1.3
   ATP + Coenzyme A + Fatty acid (Anteiso-C15:0) ⇌ fa4coa,Anteiso-C15:0 CoA Anteisopentadecanoyl-CoA + AMP + Diphosphate  (cytosol)
   Genes: WP_000894044.1 or SAG0064_RS119865
   MetaNetX MNXR27602

70. fatty-acid--CoA ligase (ANTEISO17) (FACOALAI17), EC 6.2.1.3
   ATP + Coenzyme A + Fatty acid (Anteiso-C17:0) ⇌ fa12coa,Anteiso-C17:0 CoA Anteisoheptadecanoyl-CoA + AMP + Diphosphate  (cytosol)
   Genes: SAG0064_RS119865 or WP_000894044.1
   MetaNetX MNXR27605

71. fatty-acid--CoA ligase (ISO14) (FACOALI14), EC 6.2.1.3
   ATP + Coenzyme A + Fatty acid (Iso-C14:0) ⇌ AMP + fa1coa,Iso-C14:0 CoA Isotetradecanoyl-CoA + Diphosphate  (cytosol)
   Genes: SAG0064_RS119865 or WP_000894044.1
   MetaNetX MNXR27601

72. fatty-acid--CoA ligase (ISO15) (FACOALI15), EC 6.2.1.3
   ATP + Coenzyme A + Fatty acid (Iso-C15:0) ⇌ AMP + fa3coa,Iso-C15:0 CoA Isopentadecanoyl-CoA + Diphosphate  (cytosol)
   Genes: WP_000894044.1 or SAG0064_RS119865
   MetaNetX MNXR27603

73. fatty-acid--CoA ligase (ISO16) (FACOALI16), EC 6.2.1.3
   ATP + Coenzyme A + Fatty acid (iso-C16:0) ⇌ AMP + fa6coa,Iso-C16:0 CoA Isohexadecanoyl-CoA + Diphosphate  (cytosol)
   Genes: WP_000894044.1 or SAG0064_RS119865
   MetaNetX MNXR27604

74. fatty-acid--CoA ligase (ISO17) (FACOALI17), EC 6.2.1.3
   ATP + Coenzyme A + Fatty acid (Iso-C17:0) ⇌ AMP + fa11coa, Iso-C17:0 CoA Isoheptadecanoyl-CoA + Diphosphate  (cytosol)
   Genes: SAG0064_RS119865 or WP_000894044.1
   MetaNetX MNXR27606

75. 3-hydroxyacyl-CoA dehydrogenase (acetoacetyl-CoA) (HACD1), EC 1.1.1.35
   Acetoacetyl-CoA + proton + Nicotinamide adenine dinucleotide - reduced ⇌ (S)-3-hydroxybutanoyl-CoA(4-) + Nicotinamide adenine dinucleotide  (cytosol)
   Genes: (SAG0064_RS113790 and unknown gene) or SAG0064_RS113790
   MetaNetX MNXR2899

76. 3-hydroxyacyl-CoA dehydratase (3-hydroxybutanoyl-CoA) (ECOAH1), EC 4.2.1.17
   (S)-3-hydroxybutanoyl-CoA(4-) ⇌ crotonoyl-CoA(4-) + Water  (cytosol)
   Genes: WP_000667365.1
   MetaNetX MNXR1863

77. 3-hydroxyacyl-CoA dehydrogenase (3-oxohexanoyl-CoA) (HACD2), EC 1.1.1.35
   3-Oxohexanoyl-CoA + proton + Nicotinamide adenine dinucleotide - reduced ⇌ (S)-3-Hydroxyhexanoyl-CoA + Nicotinamide adenine dinucleotide  (cytosol)
   Genes: (unknown gene and SAG0064_RS113790) or SAG0064_RS113790
   MetaNetX MNXR2901

78. 3-hydroxyacyl-CoA dehydrogenase (3-oxooctanoyl-CoA) (HACD3), EC 1.1.1.35
   3-Oxooctanoyl-CoA + proton + Nicotinamide adenine dinucleotide - reduced ⇌ (S)-3-Hydroxyoctanoyl-CoA + Nicotinamide adenine dinucleotide  (cytosol)
   Genes: (unknown gene and SAG0064_RS113790) or SAG0064_RS113790
   MetaNetX MNXR2902

79. 3-hydroxyacyl-CoA dehydratase (3-hydroxyoctanoyl-CoA) (ECOAH3), EC 4.2.1.17
   (S)-3-Hydroxyoctanoyl-CoA ⇌ Water + trans-Oct-2-enoyl-CoA  (cytosol)
   Genes: WP_000667365.1
   MetaNetX MNXR1867

80. 3-hydroxyacyl-CoA dehydrogenase (3-oxodecanoyl-CoA) (HACD4), EC 1.1.1.35
   3-Oxodecanoyl-CoA + proton + Nicotinamide adenine dinucleotide - reduced ⇌ (S)-3-Hydroxydecanoyl-CoA + Nicotinamide adenine dinucleotide  (cytosol)
   Genes: (unknown gene and SAG0064_RS113790) or SAG0064_RS113790
   MetaNetX MNXR2903

81. 3-hydroxyacyl-CoA dehydratase (3-hydroxydecanoyl-CoA) (ECOAH4), EC 4.2.1.17
   (S)-3-Hydroxydecanoyl-CoA ⇌ trans-Dec-2-enoyl-CoA + Water  (cytosol)
   Genes: WP_000667365.1
   MetaNetX MNXR1868

82. 3-hydroxyacyl-CoA dehydrogenase (3-oxododecanoyl-CoA) (HACD5), EC 1.1.1.35
   3-Oxododecanoyl-CoA + proton + Nicotinamide adenine dinucleotide - reduced ⇌ (S)-3-Hydroxydodecanoyl-CoA + Nicotinamide adenine dinucleotide  (cytosol)
   Genes: (SAG0064_RS113790 and unknown gene) or SAG0064_RS113790
   MetaNetX MNXR2904

83. 3-hydroxyacyl-CoA dehydratase (3-hydroxydodecanoyl-CoA) (ECOAH5), EC 4.2.1.17
   (S)-3-Hydroxydodecanoyl-CoA ⇌ trans-Dodec-2-enoyl-CoA + Water  (cytosol)
   Genes: WP_000667365.1
   MetaNetX MNXR1869

84. 3-hydroxyacyl-CoA dehydrogenase (3-oxotetradecanoyl-CoA) (HACD6), EC 1.1.1.35
   3-Oxotetradecanoyl-CoA + proton + Nicotinamide adenine dinucleotide - reduced ⇌ (S)-3-Hydroxytetradecanoyl-CoA + Nicotinamide adenine dinucleotide  (cytosol)
   Genes: (unknown gene and SAG0064_RS113790) or SAG0064_RS113790
   MetaNetX MNXR2905

85. 3-hydroxyacyl-CoA dehydratase (3-hydroxytetradecanoyl-CoA) (ECOAH6), EC 4.2.1.17
   (S)-3-Hydroxytetradecanoyl-CoA ⇌ Water + trans-Tetradec-2-enoyl-CoA  (cytosol)
   Genes: WP_000667365.1
   MetaNetX MNXR1870

86. 3-hydroxyacyl-CoA dehydrogenase (3-oxohexadecanoyl-CoA) (HACD7), EC 1.1.1.35
   3-oxopalmitoyl-CoA(4-) + proton + Nicotinamide adenine dinucleotide - reduced ⇌ (S)-3-Hydroxyhexadecanoyl-CoA + Nicotinamide adenine dinucleotide  (cytosol)
   Genes: (SAG0064_RS113790 and unknown gene) or SAG0064_RS113790
   MetaNetX MNXR2906

87. 3-hydroxyacyl-CoA dehydratase (3-hydroxyhexadecanoyl-CoA) (ECOAH7), EC 4.2.1.17
   (S)-3-Hydroxyhexadecanoyl-CoA ⇌ Water + trans-Hexadec-2-enoyl-CoA  (cytosol)
   Genes: WP_000667365.1
   MetaNetX MNXR1871

88. 3-hydroxyadipyl-CoA dehydrogenase (NADH) (HADPCOADH3), EC 1.1.1.35
   (3S)-3-Hydroxyadipyl-CoA + Nicotinamide adenine dinucleotide → proton + Nicotinamide adenine dinucleotide - reduced + 3-Oxoadipyl-CoA  (cytosol)
   Genes: (SAG0064_RS113790 and unknown gene) or SAG0064_RS113790
   MetaNetX MNXR60328

89. beta-ketoacyl-ACP synthase (KAS14), EC 2.3.1.41
   Acetyl-ACP + proton + Malonyl-[acyl-carrier protein] → acyl carrier protein + Acetoacetyl-ACP + Carbon dioxide  (cytosol)
   Genes: SAG0064_RS116505 and (SAG0064_RS116480 or SAG0064_RS115950)
   MetaNetX MNXR83172

90. 3-oxoacyl-[acyl-carrier-protein] reductase (n-C4:0) (3OAR40), EC 1.1.1.100
   Acetoacetyl-ACP + proton + Nicotinamide adenine dinucleotide phosphate - reduced ⇌ (3R)-3-Hydroxyacyl-[acyl-carrier protein] + Nicotinamide adenine dinucleotide phosphate  (cytosol)
   Genes: SAG0064_RS115985 or SAG0064_RS116485
   MetaNetX MNXR74285

91. 3-hydroxyacyl-[acyl-carrier-protein] dehydratase (n-C4:0) (3HAD40), EC 4.2.1.59
   (3R)-3-Hydroxyacyl-[acyl-carrier protein] → But-2-enoyl-[acyl-carrier protein] + Water  (cytosol)
   MetaNetX MNXR71008

92. enoyl-[acyl-carrier-protein] reductase (NADH) (n-C4:0) (EAR40x), EC 1.3.1.9
   But-2-enoyl-[acyl-carrier protein] + proton + Nicotinamide adenine dinucleotide - reduced → Butyryl-ACP (n-C4:0ACP) + Nicotinamide adenine dinucleotide  (cytosol)

93. 3-oxoacyl-[acyl-carrier-protein] synthase (n-C6:0) (3OAS60), EC 2.3.1.41
   Butyryl-ACP (n-C4:0ACP) + proton + Malonyl-[acyl-carrier protein] → 3-Oxohexanoyl-[acyl-carrier protein] + acyl carrier protein + Carbon dioxide  (cytosol)
   Genes: SAG0064_RS116505 and (SAG0064_RS116480 or SAG0064_RS115950)
   MetaNetX MNXR81385

94. 3-oxoacyl-[acyl-carrier-protein] reductase (n-C6:0) (3OAR60), EC 1.1.1.100
   3-Oxohexanoyl-[acyl-carrier protein] + proton + Nicotinamide adenine dinucleotide phosphate - reduced ⇌ (R)-3-Hydroxyhexanoyl-[acyl-carrier protein] + Nicotinamide adenine dinucleotide phosphate  (cytosol)
   Genes: SAG0064_RS115985 or SAG0064_RS116485
   MetaNetX MNXR68190

95. 3-hydroxyacyl-[acyl-carrier-protein] dehydratase (n-C6:0) (3HAD60), EC 4.2.1.59
   (R)-3-Hydroxyhexanoyl-[acyl-carrier protein] → Water + trans-Hex-2-enoyl-[acyl-carrier protein]  (cytosol)
   MetaNetX MNXR68177

96. enoyl-[acyl-carrier-protein] reductase (NADH) (n-C6:0) (EAR60x), EC 1.3.1.9
   proton + Nicotinamide adenine dinucleotide - reduced + trans-Hex-2-enoyl-[acyl-carrier protein] → Hexanoyl-ACP (n-C6:0ACP) + Nicotinamide adenine dinucleotide  (cytosol)
   MetaNetX MNXR68780

97. 3-oxoacyl-[acyl-carrier-protein] synthase (n-C8:0) (3OAS80), EC 2.3.1.41
   proton + Hexanoyl-ACP (n-C6:0ACP) + Malonyl-[acyl-carrier protein] → 3-Oxooctanoyl-[acyl-carrier protein] + acyl carrier protein + Carbon dioxide  (cytosol)
   Genes: SAG0064_RS116505 and (SAG0064_RS115950 or SAG0064_RS116480)
   MetaNetX MNXR81386

98. 3-oxoacyl-[acyl-carrier-protein] reductase (n-C8:0) (3OAR80), EC 1.1.1.100
   3-Oxooctanoyl-[acyl-carrier protein] + proton + Nicotinamide adenine dinucleotide phosphate - reduced ⇌ (R)-3-Hydroxyoctanoyl-[acyl-carrier protein] + Nicotinamide adenine dinucleotide phosphate  (cytosol)
   Genes: SAG0064_RS115985 or SAG0064_RS116485
   MetaNetX MNXR68191

99. 3-hydroxyacyl-[acyl-carrier-protein] dehydratase (n-C8:0) (3HAD80), EC 4.2.1.59
   (R)-3-Hydroxyoctanoyl-[acyl-carrier protein] → Water + trans-Oct-2-enoyl-[acyl-carrier protein]  (cytosol)
   MetaNetX MNXR68178

100. enoyl-[acyl-carrier-protein] reductase (NADH) (n-C8:0) (EAR80x), EC 1.3.1.9
   proton + Nicotinamide adenine dinucleotide - reduced + trans-Oct-2-enoyl-[acyl-carrier protein] → Nicotinamide adenine dinucleotide + Octanoyl-ACP (n-C8:0ACP)  (cytosol)
   MetaNetX MNXR68782

101. 3-oxoacyl-[acyl-carrier-protein] synthase (n-C10:0) (3OAS100), EC 2.3.1.41
   proton + Malonyl-[acyl-carrier protein] + Octanoyl-ACP (n-C8:0ACP) → 3-Oxodecanoyl-[acyl-carrier protein] + acyl carrier protein + Carbon dioxide  (cytosol)
   Genes: (SAG0064_RS116480 or SAG0064_RS115950) and SAG0064_RS116505
   MetaNetX MNXR81380

102. 3-oxoacyl-[acyl-carrier-protein] reductase (n-C10:0) (3OAR100), EC 1.1.1.100
   3-Oxodecanoyl-[acyl-carrier protein] + proton + Nicotinamide adenine dinucleotide phosphate - reduced ⇌ (R)-3-Hydroxydecanoyl-[acyl-carrier protein] + Nicotinamide adenine dinucleotide phosphate  (cytosol)
   Genes: SAG0064_RS116485 or SAG0064_RS115985
   MetaNetX MNXR68183

103. 3-hydroxyacyl-[acyl-carrier-protein] dehydratase (n-C10:0) (3HAD100), EC 4.2.1.59
   (R)-3-Hydroxydecanoyl-[acyl-carrier protein] → Water + trans-Dec-2-enoyl-[acyl-carrier protein]  (cytosol)
   MetaNetX MNXR68167

104. enoyl-[acyl-carrier-protein] reductase (NADH) (n-C10:0) (EAR100x), EC 1.3.1.9
   proton + Nicotinamide adenine dinucleotide - reduced + trans-Dec-2-enoyl-[acyl-carrier protein] → Decanoyl-ACP (n-C10:0ACP) + Nicotinamide adenine dinucleotide  (cytosol)
   MetaNetX MNXR68768

105. 3-oxoacyl-[acyl-carrier-protein] synthase (n-C12:0) (3OAS120), EC 2.3.1.41
   Decanoyl-ACP (n-C10:0ACP) + proton + Malonyl-[acyl-carrier protein] → 3-Oxododecanoyl-[acyl-carrier protein] + acyl carrier protein + Carbon dioxide  (cytosol)
   Genes: (SAG0064_RS115950 or SAG0064_RS116480) and SAG0064_RS116505
   MetaNetX MNXR81381

106. 3-oxoacyl-[acyl-carrier-protein] reductase (n-C12:0) (3OAR120), EC 1.1.1.100
   3-Oxododecanoyl-[acyl-carrier protein] + proton + Nicotinamide adenine dinucleotide phosphate - reduced ⇌ (R)-3-Hydroxydodecanoyl-[acyl-carrier protein] + Nicotinamide adenine dinucleotide phosphate  (cytosol)
   Genes: SAG0064_RS115985 or SAG0064_RS116485
   MetaNetX MNXR68184

107. 3-hydroxyacyl-[acyl-carrier-protein] dehydratase (n-C12:0) (3HAD120), EC 4.2.1.59
   (R)-3-Hydroxydodecanoyl-[acyl-carrier protein] → Water + trans-Dodec-2-enoyl-[acyl-carrier protein]  (cytosol)
   MetaNetX MNXR68168

108. enoyl-[acyl-carrier-protein] reductase (NADH) (n-C12:0) (EAR120x), EC 1.3.1.9
   proton + Nicotinamide adenine dinucleotide - reduced + trans-Dodec-2-enoyl-[acyl-carrier protein] → Dodecanoyl-ACP (n-C12:0ACP) + Nicotinamide adenine dinucleotide  (cytosol)
   MetaNetX MNXR68770

109. 3-oxoacyl-[acyl-carrier-protein] synthase (n-C14:0) (3OAS140), EC 2.3.1.41
   Dodecanoyl-ACP (n-C12:0ACP) + proton + Malonyl-[acyl-carrier protein] → 3-Oxotetradecanoyl-[acyl-carrier protein] + acyl carrier protein + Carbon dioxide  (cytosol)
   Genes: (SAG0064_RS115950 or SAG0064_RS116480) and SAG0064_RS116505
   MetaNetX MNXR81382

110. 3-oxoacyl-[acyl-carrier-protein] reductase (n-C14:0) (3OAR140), EC 1.1.1.100
   3-Oxotetradecanoyl-[acyl-carrier protein] + proton + Nicotinamide adenine dinucleotide phosphate - reduced ⇌ (R)-3-Hydroxytetradecanoyl-[acyl-carrier protein] + Nicotinamide adenine dinucleotide phosphate  (cytosol)
   Genes: SAG0064_RS116485 or SAG0064_RS115985
   MetaNetX MNXR68185

111. 3-hydroxyacyl-[acyl-carrier-protein] dehydratase (n-C14:0) (3HAD140), EC 4.2.1.59
   (R)-3-Hydroxytetradecanoyl-[acyl-carrier protein] → Water + trans-Tetradec-2-enoyl-[acyl-carrier protein]  (cytosol)
   MetaNetX MNXR68170

112. enoyl-[acyl-carrier-protein] reductase (NADH) (n-C14:0) (EAR140x), EC 1.3.1.9
   proton + Nicotinamide adenine dinucleotide - reduced + trans-Tetradec-2-enoyl-[acyl-carrier protein] → Myristoyl-ACP (n-C14:0ACP) + Nicotinamide adenine dinucleotide  (cytosol)
   MetaNetX MNXR68773

113. 3-oxoacyl-[acyl-carrier-protein] synthase (n-C16:0) (3OAS160), EC 2.3.1.41
   proton + Malonyl-[acyl-carrier protein] + Myristoyl-ACP (n-C14:0ACP) → 3-Oxohexadecanoyl-[acyl-carrier protein] + acyl carrier protein + Carbon dioxide  (cytosol)
   Genes: (SAG0064_RS116480 or SAG0064_RS115950) and SAG0064_RS116505
   MetaNetX MNXR81383

114. 3-oxoacyl-[acyl-carrier-protein] reductase (n-C16:0) (3OAR160), EC 1.1.1.100
   3-Oxohexadecanoyl-[acyl-carrier protein] + proton + Nicotinamide adenine dinucleotide phosphate - reduced ⇌ R-3-hydroxypalmitoyl-[acyl-carrier protein] + Nicotinamide adenine dinucleotide phosphate  (cytosol)
   Genes: SAG0064_RS115985 or SAG0064_RS116485
   MetaNetX MNXR68186

115. 3-hydroxyacyl-[acyl-carrier-protein] dehydratase (n-C16:0) (3HAD160), EC 4.2.1.59
   R-3-hydroxypalmitoyl-[acyl-carrier protein] → Water + trans-Hexadec-2-enoyl-[acyl-carrier protein]  (cytosol)
   MetaNetX MNXR68172

116. enoyl-[acyl-carrier-protein] reductase (NADH) (n-C16:0) (EAR160x), EC 1.3.1.9
   proton + Nicotinamide adenine dinucleotide - reduced + trans-Hexadec-2-enoyl-[acyl-carrier protein] → Nicotinamide adenine dinucleotide + Palmitoyl-ACP (n-C16:0ACP)  (cytosol)
   MetaNetX MNXR74372

117. 3-oxoacyl-[acyl-carrier-protein] synthase (n-C18:0) (3OAS180), EC 2.3.1.41
   proton + Malonyl-[acyl-carrier protein] + Palmitoyl-ACP (n-C16:0ACP) → 3-Oxooctadecanoyl-[acyl-carrier protein] + acyl carrier protein + Carbon dioxide  (cytosol)
   Genes: (SAG0064_RS115950 or SAG0064_RS116480) and SAG0064_RS116505
   MetaNetX MNXR79893

118. 3-oxoacyl-[acyl-carrier-protein] reductase (n-C18:0) (3OAR180), EC 1.1.1.100
   3-Oxooctadecanoyl-[acyl-carrier protein] + proton + Nicotinamide adenine dinucleotide phosphate - reduced ⇌ (R)-3-Hydroxyoctadecanoyl-[acyl-carrier protein] + Nicotinamide adenine dinucleotide phosphate  (cytosol)
   Genes: SAG0064_RS115985 or SAG0064_RS116485
   MetaNetX MNXR27735

119. 3-hydroxyacyl-[acyl-carrier-protein] dehydratase (n-C18:0) (3HAD180), EC 4.2.1.59
   (R)-3-Hydroxyoctadecanoyl-[acyl-carrier protein] → Water + trans-octadec-2-enoyl-[acyl-carrier protein]  (cytosol)
   MetaNetX MNXR27736

120. enoyl-[acyl-carrier-protein] reductase (NADH) (n-C18:0) (EAR180x), EC 1.3.1.9
   proton + Nicotinamide adenine dinucleotide - reduced + trans-octadec-2-enoyl-[acyl-carrier protein] → Nicotinamide adenine dinucleotide + Octadecanoyl-ACP (n-C18:0ACP)  (cytosol)
   MetaNetX MNXR27738

Genes: SAG0064_RS116485, SAG0064_RS115985, SAG0064_RS116480, SAG0064_RS115950, SAG0064_RS116505, WP_000667365.1, WP_000894044.1, SAG0064_RS119865, SAG0064_RS113790